CH8-bin.22 (IdunBurgos/Enrichment_cultures_GEM_analysis): Pentose phosphate pathway
Organism: an organism or community that the file does not name
10 reactions and 5 genes.
The model file names no subsystems; reactions are grouped by the subsystem or pathway that their identifiers have in BiGG, VMH, KEGG or MetaCyc, so a group may be only a fragment of its pathway.

- Sedoheptulose 1,7-bisphosphate <=> Dihydroxyacetone phosphate + D-Erythrose 4-phosphate in the cytosol. Sedoheptulose 1,7-bisphosphate D-glyceraldehyde-3-phosphate-lyase (EC 4.1.2.13), encoded by gene808.
- Glyceraldehyde 3-phosphate + Sedoheptulose 7-phosphate <=> D-Erythrose 4-phosphate + D-Fructose 6-phosphate in the cytosol. Transaldolase (EC 2.2.1.2), no gene assigned.
- D-Erythrose 4-phosphate + D-Xylulose 5-phosphate <=> D-Fructose 6-phosphate + Glyceraldehyde 3-phosphate in the cytosol. Transketolase (EC 2.2.1.1), encoded by gene356.
- Alpha-D-Ribose 5-phosphate + D-Xylulose 5-phosphate <=> Glyceraldehyde 3-phosphate + Sedoheptulose 7-phosphate in the cytosol. Transketolase (EC 2.2.1.1), encoded by gene356.
- Beta D glucose 6 phosphate + Nicotinamide adenine dinucleotide phosphate => 6-phospho-D-glucono-1,5-lactone + H+ + Nicotinamide adenine dinucleotide phosphate - reduced in the cytosol. Beta-D-Glucose-6-phosphate NADP+ 1-oxoreductase (EC 1.1.1.363, 1.1.1.49), no gene assigned.
- 6-phospho-D-glucono-1,5-lactone + H2O => 6-Phospho-D-gluconate + H+ in the cytosol. 6-phosphogluconolactonase (EC 3.1.1.31), no gene assigned.
- 6-Phospho-D-gluconate => 2-Dehydro-3-deoxy-D-gluconate 6-phosphate + H2O in the cytosol. 6-phosphogluconate dehydratase (EC 4.2.1.12), no gene assigned.
- 2-Dehydro-3-deoxy-D-gluconate 6-phosphate => Glyceraldehyde 3-phosphate + Pyruvate in the cytosol. 2-dehydro-3-deoxy-phosphogluconate aldolase (EC 4.1.2.14, 4.1.2.55), encoded by gene2072.
- Alpha-D-Ribose 5-phosphate <=> D-Ribulose 5-phosphate in the cytosol. Ribose-5-phosphate isomerase (EC 5.3.1.6), encoded by gene592.
- D-Ribulose 5-phosphate <=> D-Xylulose 5-phosphate in the cytosol. Ribulose 5-phosphate 3-epimerase (EC 5.1.3.1), encoded by gene1729.

Genes: gene2072, gene808, gene1729, gene592, gene356